# Cardiolipin Biosynthesis CL(14:0/14:1(9Z)/14:1(9Z)/18:1(11Z)) (PW008491)

Organism: Saccharomyces cerevisiae S288C
Source: YMDB

## Proteins
Probable 1-acyl-sn-glycerol-3-phosphate acyltransferase (SLC1, YDL052C, P33333); Glycerol-3-phosphate O-acyltransferase 1 (GPT1, YBL011W, P32784); Glycerol-3-phosphate O-acyltransferase 2 (GPT2, YKR067W, P36148); Lysophospholipid acyltransferase (ALE1, YOR175C, Q08548); CDP-diacylglycerol--glycerol-3-phosphate 3-phosphatidyltransferase (PGS1, YCL004W, P25578); Phosphatidate cytidylyltransferase (CDS1, YBR029C, P38221); Cardiolipin synthase (CRD1, YDL142C, Q07560); Lipase 5 (TGL5, YOR081C, Q12043); Lipase 4 (TGL4, YKR089C, P36165); Phosphatidylglycerophosphatase GEP4, mitochondrial (GEP4, YHR100C, P38812); Taz1p (N1NWI7); Cld1p (N1P9W4); Mitochondrial distribution and morphology protein 35 (MDM35, YKL053C-A, O60200); Mitochondrial distribution and morphology protein 10 (MDM10, YAL010C, P18409); Maintenance of mitochondrial morphology protein 1 (MMM1, YLL006W, P41800); Mitochondrial distribution and morphology protein 34 (MDM34, YGL219C, P53083); Phosphatidate cytidylyltransferase, mitochondrial (TAM41, YGR046W, P53230); Protein UPS1, mitochondrial (UPS1, YLR193C, Q05776); Lysophosphatidic acid:oleoyl-CoA acyltransferase 1 (LOA1, YPR139C, Q06508); Mitochondrial distribution and morphology protein 12 (MDM12, YOL009C, Q92328)

## Metabolites
Coenzyme A; Glycerol 3-phosphate; Pyrophosphate; LPA(16:0/0:0); Cytidine triphosphate; Palmityl-CoA; Dihydroxyacetone phosphate; Cytidine monophosphate; NADPH; NADP; hexadec-2-enoyl-CoA; palmitoyl-CoA; hydron; water; phosphate; PA(16:0/16:1(9Z)); CL(14:0/14:1(9Z)/14:1(9Z)/18:1(11Z)); 1-MLCL(0:0/14:0/14:1(9Z)/14:1(9Z)); 2-MLCL(14:0/14:1(9Z)/14:1(9Z)/0:0); CDP-DG(14:0/14:1(9Z)); CDP-DG(14:1(9Z)/18:1(11Z)); PA(14:0/14:1(9Z)); PGP(16:0/16:0); PG(16:0/16:0); Glycerone phosphate

## Reactions of these enzymes among the pathway's metabolites
1. PA(14:0/14:1(9Z)) + Hydrogen Ion + Cytidine triphosphate => Pyrophosphate + CDP-DG(14:0/14:1(9Z)); enzyme: Phosphatidate cytidylyltransferase (CDS1), Phosphatidate cytidylyltransferase, mitochondrial (TAM41)
2. CDP-DG(14:0/14:1(9Z)) + Glycerol 3-phosphate => PGP(16:0/16:0) + Hydrogen Ion + Cytidine monophosphate; enzyme: CDP-diacylglycerol--glycerol-3-phosphate 3-phosphatidyltransferase (PGS1)
3. PGP(16:0/16:0) + water => phosphate + PG(16:0/16:0); enzyme: Phosphatidylglycerophosphatase GEP4, mitochondrial (GEP4)
4. PG(16:0/16:0) + CDP-DG(14:1(9Z)/18:1(11Z)) => Cytidine monophosphate + Hydrogen Ion + CL(14:0/14:1(9Z)/14:1(9Z)/18:1(11Z)); enzyme: Cardiolipin synthase (CRD1)
5. CL(14:0/14:1(9Z)/14:1(9Z)/18:1(11Z)) => 1-MLCL(0:0/14:0/14:1(9Z)/14:1(9Z)); enzyme: Cld1p (N1P9W4)
6. 2-MLCL(14:0/14:1(9Z)/14:1(9Z)/0:0) => CL(14:0/14:1(9Z)/14:1(9Z)/18:1(11Z)); enzyme: Taz1p (N1NWI7)